One subsystem of KBase model GCF_000015125.1, a genome-scale metabolic model of Chlorobium phaeobacteroides DSM 266: 16 reactions and 15 genes.
The model file names no subsystems; reactions are grouped by the subsystem or pathway that their identifiers have in BiGG, VMH, KEGG or MetaCyc, so a group may be only a fragment of its pathway.

- NADP + Tetrahydrobiopterin <-> NADPH + H+ + 6-Lactoyl-5,6,7,8-tetrahydropterin in the cytosol. Tetrahydrobiopterin:NADP+ oxidoreductase (EC 1.1.1.153), encoded by CPHA266_RS09120 and CPHA266_RS08475. KEGG R01813.
- NADP + 6-Lactoyl-5,6,7,8-tetrahydropterin <-> NADPH + H+ + 6-Pyruvoyltetrahydropterin in the cytosol. 6-Lactoyl-5,6,7,8-tetrahydropterin:NADP+ 2'-oxidoreductase (EC 1.1.1.153, 1.1.1.220), encoded by CPHA266_RS09120 and CPHA266_RS08475. KEGG R04285.
- 7,8-Dihydroneopterin 3'-triphosphate <-> Triphosphate + 6-Pyruvoyltetrahydropterin in the cytosol. 2-amino-4-hydroxy-6-(erythro-1,2,3-trihydroxypropyl) dihydropteridine triphosphate lyase (EC 4.2.3.12), encoded by CPHA266_RS05090. KEGG R04286.
- L-Glutamine + Chorismate <-> L-Glutamate + ADC in the cytosol. chorismate:L-glutamine aminotransferase (EC 2.6.1.85), encoded by CPHA266_RS10570 or CPHA266_RS10570 or CPHA266_RS02605. KEGG R01716.
- ATP + L-Glutamate + Dihydropteroate -> ADP + Phosphate + H+ + Dihydrofolate in the cytosol. 7,8-dihydropteroate:L-glutamate ligase (ADP-forming) (EC 6.3.2.12, 6.3.2.17), encoded by CPHA266_RS02015. KEGG R02237.
- ATP + L-Glutamate + Tetrahydrofolate -> ADP + Phosphate + H+ + THF-L-glutamate in the cytosol. Tetrahydrofolate:L-glutamate gamma-ligase (ADP-forming) (EC 6.3.2.17), encoded by CPHA266_RS02015. KEGG R00942.
- ADC -> Pyruvate + H+ + ABEE in the cytosol. 4-amino-4-deoxychorismate pyruvate-lyase (EC 4.1.3.38), encoded by CPHA266_RS02605. KEGG R05553.
- ABEE + 2-Amino-4-hydroxy-6-hydroxymethyl-7-8-dihydropteridinediphosphate -> PPi + H+ + Dihydropteroate in the cytosol. 2-amino-4-hydroxy-6-hydroxymethyl-7,8-dihydropteridine-diphosphate:4-aminobenzoate 2-amino-4-hydroxydihydropteridine-6-methenyltransferase (EC 2.5.1.15), encoded by CPHA266_RS02635. KEGG R03067.
- ABEE + 6-hydroxymethyl dihydropterin <-> H2O + Dihydropteroate in the cytosol. 2-amino-4-hydroxy-6-hydroxymethyl-7,8-dihydropteridine:4-aminobenzoate 2-amino-4-hydroxydihydropteridine-6-methenyltransferase (EC 2.5.1.15), encoded by CPHA266_RS02635. KEGG R03066.
- H2O + GTP -> Formamidopyrimidine nucleoside triphosphate in the cytosol. GTP 8,9-hydrolase (EC 3.5.4.16), encoded by CPHA266_RS05085. KEGG R00428.
- H2O + Formamidopyrimidine nucleoside triphosphate <-> Formate + H+ + 2,5-Diaminopyrimidine nucleoside triphosphate in the cytosol. formamidopyrimidine nucleoside triphosphate amidohydrolase (EC 3.5.4.16), encoded by CPHA266_RS05085. KEGG R05046.
- 2,5-Diaminopyrimidine nucleoside triphosphate <-> 2,5-Diamino-6-(5'-triphosphoryl-3',4'-trihydroxy-2'-oxopentyl)- amino-4-oxopyrimidine in the cytosol. 2,5-Diaminopyrimidine nucleoside triphosphate mutase (EC 3.5.4.16), encoded by CPHA266_RS05085. KEGG R05048.
- 2,5-Diamino-6-(5'-triphosphoryl-3',4'-trihydroxy-2'-oxopentyl)- amino-4-oxopyrimidine -> H2O + 7,8-Dihydroneopterin 3'-triphosphate in the cytosol. 2-Amino-4-hydroxy-6-(erythro-1,2,3-trihydroxypropyl) dihydropteridine triphosphate hydrolase (EC 3.5.4.16), encoded by CPHA266_RS05085. KEGG R04639.
- 3 H2O + 7,8-Dihydroneopterin 3'-triphosphate -> 3 Phosphate + 3 H+ + Dihydroneopterin in the cytosol. 2-Amino-4-hydroxy-6-(erythro-1,2,3-trihydroxypropyl) dihydropteridine triphosphate phosphohydrolase (alkaline optimum) (EC 3.1.3.1), encoded by CPHA266_RS12050 and CPHA266_RS09055 and CPHA266_RS14460 and CPHA266_RS13965 and CPHA266_RS14445. KEGG R04620.
- Dihydroneopterin <-> Glycolaldehyde + 6-hydroxymethyl dihydropterin in the cytosol. 2-amino-4-hydroxy-6-(D-erythro-1,2,3-trihydroxypropyl)-7,8-dihydropteridine glycolaldehyde-lyase (EC 4.1.2.25), encoded by CPHA266_RS11875. KEGG R03504.
- ATP + 6-hydroxymethyl dihydropterin <-> AMP + H+ + 2-Amino-4-hydroxy-6-hydroxymethyl-7-8-dihydropteridinediphosphate in the cytosol. ATP:2-amino-4-hydroxy-6-hydroxymethyl-7,8-dihydropteridine 6'-pyrophosphotransferase (EC 2.7.6.3), encoded by CPHA266_RS11880. KEGG R03503.

Subsystem: Folate biosynthesis